Pathway: Other types of O-glycan biosynthesis - Synechocystis sp. LKSZ1
KEGG pathway syns00514
Organism: Synechocystis sp. LKSZ1 (Prokaryotes > Bacteria > Cyanobacteriota > Synechocystis)
Genes are placed on KEGG's reference pathway by orthology. The organism may not use every step.
Only part of this genome's gene assignments is listed here.
Class: Metabolism > Glycan biosynthesis and metabolism

[Reactions]
  Dolichyl phosphate D-mannose + [Protein]-L-serine <=> Dolichyl phosphate + G13027 (R07620, EC 2.4.1.109). Catalysed by dolichyl-phosphate-mannose-protein mannosyltransferase: OLK001_14520, OLK001_19690.
